HOT1A3_Majority_nogap_model_SEED_model (wosnat/HOT1A3-model): Cysteine and methionine metabolism
Organism: an organism or community that the file does not name
20 reactions and 26 genes.
The model file names no subsystems; reactions are grouped by the subsystem or pathway that their identifiers have in BiGG, VMH, KEGG or MetaCyc, so a group may be only a fragment of its pathway.

1. acetyl CoA L serine O acetyltransferase (rxn00423_c0), EC 2.3.1.30
   Acetyl-CoA + L-Serine -> CoA + O-Acetyl-L-serine  (cytosol_0)
   Genes: ACZ81_RS00810 or ACZ81_RS13555

2. O3 acetyl L serine hydrogen sulfide 2 amino 2 carboxyethyltransferase (rxn00649_c0), EC 2.5.1.47, 2.5.1.65
   H2S + O-Acetyl-L-serine -> Acetate + L-Cysteine  (cytosol_0)
   Genes: ACZ81_RS10910 or ACZ81_RS05740

3. L Cysteine hydrogen sulfide lyase deaminating pyruvate forming (rxn00566_c0), EC 4.1.99.1, 4.4.1.1, 4.4.1.28
   H2O + L-Cysteine -> NH3 + Pyruvate + H+ + H2S  (cytosol_0)
   Genes: ACZ81_RS15535 or ACZ81_RS10510

4. 3-Mercaptopyruvate:cyanide sulfurtransferase (rxn02229_c0), EC 2.8.1.2
   Sulfite + Mercaptopyruvate <-> Pyruvate + H2S2O3  (cytosol_0)
   Genes: ACZ81_RS10460

5. L Cystine L Cysteine lyase deaminating (rxn01735_c0), EC 4.4.1.1, 4.4.1.8
   H2O + L-Cystine <-> NH3 + Pyruvate + Thiocysteine  (cytosol_0)
   Genes: ACZ81_RS10510 or ACZ81_RS15535

6. O acetyl L homoserine acetate lyase L homocysteine forming (rxn06078_c0)
   H2S2O3 + O-Acetyl-L-homoserine + trdrd -> Acetate + H+ + Sulfite + Homocysteine + trdox  (cytosol_0)
   Genes: ACZ81_RS11050 or ACZ81_RS15445

7. S-Adenosyl-L-methionine:L-homocysteine S-methyltransferase (rxn00452_c0), EC 2.1.1.10
   S-Adenosyl-L-methionine + Homocysteine -> S-Adenosyl-homocysteine + L-Methionine + H+  (cytosol_0)
   Genes: ACZ81_RS18215 or ACZ81_RS18645

8. S-Adenosyl-L-homocysteine homocysteinylribohydrolase (rxn00143_c0), EC 3.2.2.9
   H2O + S-Adenosyl-homocysteine <-> Adenine + S-Ribosylhomocysteine  (cytosol_0)
   Genes: ACZ81_RS11780 or ACZ81_RS18800 or ACZ81_RS15365

9. Methylthioadenosine methylthioribohydrolase (rxn01021_c0), EC 3.2.2.16, 3.2.2.9
   H2O + 5-Methylthioadenosine <-> Adenine + 5-Methylthio-D-ribose  (cytosol_0)
   Genes: ACZ81_RS15365 or ACZ81_RS18800 or ACZ81_RS11780

10. S-Adenosyl-L-homocysteine hydrolase (rxn00141_c0), EC 3.3.1.1
   H2O + S-Adenosyl-homocysteine <-> Homocysteine + Adenosine  (cytosol_0)
   Genes: ACZ81_RS12425 or ACZ81_RS15875 or ACZ81_RS12430

11. 5 Methyltetrahydropteroyltri L glutamate L homocysteine S methyltransferase (rxn03052_c0), EC 2.1.1.14
   Homocysteine + 5-Methyltetrahydropteroyltri-L-glutamate <-> L-Methionine + Tetrahydropteroyltri-L-glutamate  (cytosol_0)
   Genes: ACZ81_RS11435

12. ATP L methionine S adenosyltransferase (rxn00126_c0), EC 2.5.1.6
   H2O + ATP + L-Methionine -> Phosphate + PPi + S-Adenosyl-L-methionine + H+  (cytosol_0)
   Genes: ACZ81_RS03930

13. S adenosyl L methionine premithramycin A3 C methyltransferase (rxn04551_c0), EC 2.1.1.-
   S-Adenosyl-L-methionine -> S-Adenosyl-homocysteine + H+  (cytosol_0)
   Genes: ACZ81_RS08365

14. L-methionine:oxidized-thioredoxin S-oxidoreductase (rxn06077_c0), EC 1.8.4.13, 1.8.4.14
   H2O + L-Methionine + trdox <-> L-Methionine S-oxide + trdrd  (cytosol_0)
   Genes: ACZ81_RS10190

15. 5-Methyltetrahydrofolate:L-homocysteine S-methyltransferase (rxn00693_c0), EC 2.1.1.13
   Homocysteine + 5-Methyltetrahydrofolate <-> L-Methionine + Tetrahydrofolate  (cytosol_0)
   Genes: ACZ81_RS05315 or ACZ81_RS05310

16. O acetyl L homoserine hydrogen sulfide S 3 amino 3 carboxypropyltransferase (rxn00952_c0), EC 2.5.1.49, 4.2.99.10
   H2S + O-Acetyl-L-homoserine -> Acetate + Homocysteine  (cytosol_0)
   Genes: ACZ81_RS11050 or ACZ81_RS15445

17. Acetyl-CoA:L-homoserine O-acetyltransferase (rxn01303_c0), EC 2.3.1.31
   Acetyl-CoA + L-Homoserine -> CoA + O-Acetyl-L-homoserine  (cytosol_0)
   Genes: ACZ81_RS07015

18. L-Serine hydro-lyase (deaminating) (rxn00426_c0), EC 4.3.1.17
   L-Serine <-> H2O + Dehydroalanine  (cytosol_0)
   Genes: ACZ81_RS10115

19. Succinyl-CoA:L-homoserine O-succinyltransferase (rxn01304_c0), EC 2.3.1.46
   Succinyl-CoA + L-Homoserine -> CoA + O-Succinyl-L-homoserine  (cytosol_0)
   Genes: ACZ81_RS05305

20. L cystathionine L homocysteine lyase deaminating pyruvate forming (rxn15166_c0), EC 4.4.1.8
   H2O + (2R)-2-azaniumyl-4-{[(2R)-2-azaniumyl-2-carboxylatoethyl]sulfanyl}butanoate -> NH3 + Pyruvate + Homocysteine  (cytosol_0)
   Genes: ACZ81_RS10510 or ACZ81_RS15535